GCA_029023865.1 (dienerlab/2026_strain_course): sitosterol degradation to androstenedione
Organism: an organism or community that the file does not name
19 reactions and 2 genes.

1. Succinyl-CoA:acetyl-CoA C-acyltransferase, EC 2.3.1.16, 2.3.1.9
   CoA + 3-Oxoadipyl-CoA → Acetyl-CoA + Succinyl-CoA  (cytosol)
   Genes: CP118969_1_609 or CP118969_1_855
   KEGG R00829; MetaNetX MNXR94967

2. acetyl-CoA:propanoyl-CoA 2-C-acetyltransferase, EC 2.3.1.16, 2.3.1.9
   Acetyl-CoA + Propionyl-CoA ⇌ CoA + 2-Methylacetoacetyl-CoA  (cytosol)
   Genes: CP118969_1_609 or CP118969_1_855
   KEGG R00927; MetaNetX MNXR95195

3. butanoyl-CoA:acetyl-CoA C-butanoyltransferase, EC 2.3.1.16, 2.3.1.9
   Acetyl-CoA + Butyryl-CoA ⇌ CoA + 3-Oxohexanoyl-CoA  (cytosol)
   Genes: CP118969_1_609 or CP118969_1_855
   KEGG R01177; MetaNetX MNXR95196

4. Octanoyl-CoA:acetyl-CoA C-acyltransferase, EC 2.3.1.16, 2.3.1.9
   Acetyl-CoA + Octanoyl-CoA ⇌ CoA + 3-Oxodecanoyl-CoA  (cytosol)
   Genes: CP118969_1_609 or CP118969_1_855
   KEGG R03778; MetaNetX MNXR95198

5. myristoyl-CoA:acetylCoA C-myristoyltransferase, EC 2.3.1.16, 2.3.1.9
   Acetyl-CoA + Myristoyl-CoA ⇌ CoA + 3-Oxopalmitoyl-CoA  (cytosol)
   Genes: CP118969_1_609 or CP118969_1_855
   KEGG R03991; MetaNetX MNXR95203

6. Decanoyl-CoA:acetyl-CoA C-acyltransferase, EC 2.3.1.16, 2.3.1.9
   Acetyl-CoA + Decanoyl-CoA ⇌ CoA + 3-Oxododecanoyl-CoA  (cytosol)
   Genes: CP118969_1_609 or CP118969_1_855
   KEGG R04742; MetaNetX MNXR95200

7. Hexanoyl-CoA:acetyl-CoA C-acyltransferase, EC 2.3.1.16, 2.3.1.9
   Acetyl-CoA + Hexanoyl-CoA ⇌ CoA + 3-Oxooctanoyl-CoA  (cytosol)
   Genes: CP118969_1_609 or CP118969_1_855
   KEGG R04747; MetaNetX MNXR109092

8. rxn03796, EC 2.3.1.16, 2.3.1.9
   CoA + Benzoyl acetyl-CoA ⇌ H+ + Acetyl-CoA + Benzoyl-CoA  (cytosol)
   Genes: CP118969_1_609 or CP118969_1_855
   KEGG R05506; MetaNetX MNXR109642

9. Acyl-CoA:acetyl-CoA C-acyltransferase, EC 2.3.1.16, 2.3.1.9
   Acetyl-CoA + Acyl-CoA ⇌ CoA + 3-Oxoacyl-CoA  (cytosol)
   Genes: CP118969_1_609 or CP118969_1_855
   KEGG R00391; MetaNetX MNXR100928

10. Lauroyl-CoA:acetyl-CoA C-acyltransferase, EC 2.3.1.16, 2.3.1.9
   Acetyl-CoA + Lauroyl-CoA ⇌ CoA + 3-Oxotetradecanoyl-CoA  (cytosol)
   Genes: CP118969_1_609 or CP118969_1_855
   KEGG R03858; MetaNetX MNXR95201

11. rxn07681, EC 2.3.1.16, 2.3.1.9
   Acetyl-CoA + OPC6-CoA ⇌ CoA + 3-Oxo-OPC8-CoA  (cytosol)
   Genes: CP118969_1_609 or CP118969_1_855
   KEGG R07891; MetaNetX MNXR111474

12. rxn07685, EC 2.3.1.16, 2.3.1.9
   Acetyl-CoA + OPC4-CoA ⇌ CoA + 3-Oxo-OPC6-CoA  (cytosol)
   Genes: CP118969_1_609 or CP118969_1_855
   KEGG R07895; MetaNetX MNXR111478

13. rxn07689, EC 2.3.1.16, 2.3.1.9
   Acetyl-CoA + (+)-7-Isojasmonic acid CoA ⇌ CoA + 3-Oxo-OPC4-CoA  (cytosol)
   Genes: CP118969_1_609 or CP118969_1_855
   KEGG R07899; MetaNetX MNXR111482

14. rxn07727, EC 2.3.1.16, 2.3.1.9
   Acetyl-CoA + (4Z,7Z,10Z,13Z,16Z,19Z)-Docosahexaenoyl-CoA ⇌ CoA + (6Z,9Z,12Z,15Z,18Z,21Z)-3-Oxotetracosahexa-6,9,12,15,18,21-enoyl-CoA  (cytosol)
   Genes: CP118969_1_609 or CP118969_1_855
   KEGG R07937; MetaNetX MNXR111520

15. rxn07743, EC 2.3.1.16, 2.3.1.9
   Acetyl-CoA + (4Z,7Z,10Z,13Z,16Z)-Docosapentaenoyl-CoA ⇌ CoA + (6Z,9Z,12Z,15Z,18Z)-3-Oxotetracosapenta-6,9,12,15,18-enoyl-CoA  (cytosol)
   Genes: CP118969_1_609 or CP118969_1_855
   KEGG R07953; MetaNetX MNXR111536

16. 7-methyl-3-oxo-6-octenoyl-CoA:acetyl-CoA C-acyltransferase, EC 2.3.1.16, 2.3.1.9
   CoA + 7-Methyl-3-oxo-6-octenoyl-CoA ⇌ Acetyl-CoA + 5-Methylhex-4-enoyl-CoA  (cytosol)
   Genes: CP118969_1_609 or CP118969_1_855
   KEGG R08091; MetaNetX MNXR111670

17. 3-methylcrotonyl-CoA:acetyl-CoA C-acyltransferase, EC 2.3.1.16, 2.3.1.9
   CoA + 5-Methyl-3-oxo-4-hexenoyl-CoA ⇌ H+ + Acetyl-CoA + Dimethylacryloyl-CoA  (cytosol)
   Genes: CP118969_1_609 or CP118969_1_855
   KEGG R08095; MetaNetX MNXR111674

18. acetyl-CoA C-acyltransferase, putative / 3-ketoacyl-CoA thiolase, putative, EC 2.3.1.16, 2.3.1.9
   CoA + 3alpha,7alpha-Dihydroxy-5beta-24-oxocholestanoyl-CoA → Propionyl-CoA + Chenodeoxyglycocholoyl-CoA  (cytosol)
   Genes: CP118969_1_609 or CP118969_1_855

19. 3-ketoacyl-CoA thiolase, EC 2.3.1.16, 2.3.1.9
   CoA + 3-Oxostearoyl-CoA → H+ + Acetyl-CoA + Palmitoyl-CoA  (cytosol)
   Genes: CP118969_1_609 or CP118969_1_855

Genes: CP118969_1_609, CP118969_1_855